Pathway: Pyruvate metabolism - Klebsiella sp. MPUS7
KEGG pathway klp00620
Organism: Klebsiella sp. MPUS7 (Prokaryotes > Bacteria > Enterobacteria > Klebsiella)
The steps and any description are KEGG's general ones. This genome's genes are matched to them by orthology.
Only part of this genome's gene assignments is listed here.
Class: Metabolism > Carbohydrate metabolism

## Pyruvate oxidation, pyruvate => acetyl-CoA (module M00307, complete in this genome)
1) Pyruvate + Thiamin diphosphate => 2-(alpha-Hydroxyethyl)thiamine diphosphate. Pyruvate + Thiamin diphosphate <=> 2-(alpha-Hydroxyethyl)thiamine diphosphate + CO2 (R00014, EC 1.2.4.1). Catalysed by pyruvate dehydrogenase E1 component: aceE (GUC22_22360).
2) 2-(alpha-Hydroxyethyl)thiamine diphosphate + Enzyme N6-(lipoyl)lysine <=> [Dihydrolipoyllysine-residue acetyltransferase] S-acetyldihydrolipoyllysine + Thiamin diphosphate (R03270, EC 1.2.4.1). Catalysed by pyruvate dehydrogenase E1 component: aceE.
3) [Dihydrolipoyllysine-residue acetyltransferase] S-acetyldihydrolipoyllysine <=> Acetyl-CoA + Enzyme N6-(dihydrolipoyl)lysine. Acetyl-CoA + Enzyme N6-(dihydrolipoyl)lysine <=> CoA + [Dihydrolipoyllysine-residue acetyltransferase] S-acetyldihydrolipoyllysine (R02569, EC 2.3.1.12). Catalysed by pyruvate dehydrogenase E2 component (dihydrolipoyllysine-residue acetyltransferase): aceF (GUC22_22355).
* Alternative to steps 1-3: Pyruvate => Acetyl-CoA. Pyruvate + CoA + NAD+ <=> Acetyl-CoA + CO2 + NADH + H+ (R00209, EC 1.2.1.104). Catalysed by pyruvate dehydrogenase E1 component: aceE; dihydrolipoyl dehydrogenase: lpdA (GUC22_13220), lpdA (GUC22_22350); pyruvate dehydrogenase E2 component (dihydrolipoyllysine-residue acetyltransferase): aceF. Alternatively: 2 Reduced ferredoxin + Acetyl-CoA + CO2 + 2 H+ <=> 2 Oxidized ferredoxin + Pyruvate + CoA (R01196, EC 1.2.7.1). Catalysed by pyruvate-ferredoxin/flavodoxin oxidoreductase: nifJ (GUC22_08815), nifJ (GUC22_14575). Alternatively: Pyruvate + CoA + Oxidized flavodoxin <=> Acetyl-CoA + CO2 + Reduced flavodoxin (R10866, EC 1.2.8.1). Catalysed by pyruvate-ferredoxin/flavodoxin oxidoreductase: nifJ.
4) Enzyme N6-(dihydrolipoyl)lysine <=> Enzyme N6-(lipoyl)lysine. Enzyme N6-(dihydrolipoyl)lysine + NAD+ <=> Enzyme N6-(lipoyl)lysine + NADH + H+ (R07618, EC 1.8.1.4). Catalysed by dihydrolipoyl dehydrogenase: lpdA.

## Further reactions
* Acetyl-CoA <=> Acetyl phosphate. Acetyl-CoA + Orthophosphate <=> CoA + Acetyl phosphate (R00230, EC 2.3.1.8). Catalysed by phosphotransacetylase: pta (GUC22_06820); putative phosphotransacetylase: pduL (GUC22_23720).
* Oxaloacetate <=> (S)-Malate. (S)-Malate + NAD+ <=> Oxaloacetate + NADH + H+ (R00342, EC 1.1.1.37). Catalysed by malate dehydrogenase: mdh (GUC22_02490).
* Phosphoenolpyruvate => Pyruvate. ATP + Pyruvate <=> ADP + Phosphoenolpyruvate (R00200, EC 2.7.1.40). Catalysed by pyruvate kinase: pyk (GUC22_09785), pykF (GUC22_10905).
* Acetyl-CoA + Formate <=> Pyruvate. Acetyl-CoA + Formate <=> CoA + Pyruvate (R00212, EC 2.3.1.54). Catalysed by formate C-acetyltransferase: pflB (GUC22_17525).
* Acetate <=> Acetyl adenylate. ATP + Acetate <=> Diphosphate + Acetyl adenylate (R00316, EC 6.2.1.1). Catalysed by acetyl-CoA synthetase: acs (GUC22_25170).
* Acetyl adenylate <=> Acetyl-CoA. Acetyl adenylate + CoA <=> AMP + Acetyl-CoA (R00236, EC 6.2.1.1). Catalysed by acetyl-CoA synthetase: acs.
* Acetyl-CoA => (R)-2-Hydroxybutane-1,2,4-tricarboxylate. Acetyl-CoA + H2O + 2-Oxoglutarate <=> (R)-2-Hydroxybutane-1,2,4-tricarboxylate + CoA (R00271, EC 2.3.3.14). Catalysed by homocitrate synthase NifV: nifV (GUC22_08760).
* Acetyl-CoA => (S)-Malate. (S)-Malate + CoA <=> Acetyl-CoA + H2O + Glyoxylate (R00472, EC 2.3.3.9). Catalysed by malate synthase: aceB (GUC22_25580).
* (S)-Malate <=> Pyruvate. (S)-Malate + NAD+ <=> Pyruvate + CO2 + NADH + H+ (R00214, EC 1.1.1.38). Catalysed by malate dehydrogenase (oxaloacetate-decarboxylating): maeA (GUC22_13540).
* Pyruvate => Acetate. Pyruvate + Ubiquinone + H2O <=> Acetate + Ubiquinol + CO2 (R03145, EC 1.2.5.1). Catalysed by pyruvate dehydrogenase (quinone): poxB (GUC22_17690).
* Acetyl-CoA => Malonyl-CoA. ATP + Acetyl-CoA + HCO3- <=> ADP + Orthophosphate + Malonyl-CoA (R00742, EC 6.4.1.2). Catalysed by acetyl-CoA carboxylase, biotin carboxylase subunit: accC (GUC22_02380); acetyl-CoA carboxylase carboxyl transferase subunit beta: accD (GUC22_07255); acetyl-CoA carboxylase biotin carboxyl carrier protein: accB (GUC22_02385).
* Acetyl-CoA => alpha-Isopropylmalate. alpha-Isopropylmalate + CoA <=> Acetyl-CoA + 3-Methyl-2-oxobutanoic acid + H2O (R01213, EC 2.3.3.13). Catalysed by 2-isopropylmalate synthase: leuA (GUC22_05825), leuA (GUC22_22630).
* Oxaloacetate <=> Phosphoenolpyruvate. ATP + Oxaloacetate <=> ADP + Phosphoenolpyruvate + CO2 (R00341, EC 4.1.1.49). Catalysed by phosphoenolpyruvate carboxykinase (ATP): pckA (GUC22_01800), pckA (GUC22_10290).
* Phosphoenolpyruvate => Pyruvate. Nucleoside triphosphate + Pyruvate <=> NDP + Phosphoenolpyruvate (R02320, EC 2.7.1.40). Catalysed by pyruvate kinase: pyk, pykF.
* Oxaloacetate => Pyruvate. Oxaloacetate + 2 Sodium cation <=> Pyruvate + CO2 + 2 Sodium cation (R12212, EC 7.2.4.2). Catalysed by oxaloacetate decarboxylase (Na+ extruding) subunit alpha: oadA (GUC22_02525), oadA (GUC22_22890).
* (S)-Malate <=> Fumarate. (S)-Malate <=> Fumarate + H2O (R01082, EC 4.2.1.2). Catalysed by fumarate hydratase D: fumD (GUC22_10910); fumarate hydratase, class I: GUC22_11800; fumarate hydratase, class II: fumC (GUC22_11660).
* Fumarate => Succinate. Quinone + Succinate <=> Hydroquinone + Fumarate (R02164, EC 1.3.5.1). Catalysed by succinate dehydrogenase flavoprotein subunit: frdA (GUC22_24605); succinate dehydrogenase iron-sulfur subunit: GUC22_24610; succinate dehydrogenase subunit C: frdC (GUC22_24615); succinate dehydrogenase subunit D: frdD (GUC22_24620).
* (S)-Malate <=> Oxaloacetate. (S)-Malate + FAD <=> Oxaloacetate + FADH2 (R01257, EC 1.1.5.4). Catalysed by malate dehydrogenase (quinone): mqo (GUC22_07745), mqo (GUC22_11845).
* (S)-Lactate => Pyruvate. (S)-Lactate + 2 Ferricytochrome c <=> Pyruvate + 2 Ferrocytochrome c + 2 H+ (R00196, EC 1.1.2.3). Catalysed by L-lactate dehydrogenase (cytochrome): lldD (GUC22_00790).
* Acetaldehyde <=> Acetyl-CoA. Acetaldehyde + CoA + NAD+ <=> Acetyl-CoA + NADH + H+ (R00228, EC 1.2.1.10). Catalysed by acetaldehyde dehydrogenase / alcohol dehydrogenase: adhE (GUC22_10625); acetaldehyde dehydrogenase: GUC22_10960.
* Ethanol <=> Acetaldehyde. Ethanol + NAD+ <=> Acetaldehyde + NADH + H+ (R00754, EC 1.1.1.1). Catalysed by alcohol dehydrogenase: eutG (GUC22_06845); acetaldehyde dehydrogenase / alcohol dehydrogenase: adhE; alcohol dehydrogenase, propanol-preferring: adhP (GUC22_13560).
* Methylglyoxal => Pyruvate. Methylglyoxal + NAD+ + H2O <=> Pyruvate + NADH + H+ (R00203, EC 1.2.1.22). Catalysed by lactaldehyde dehydrogenase / glycolaldehyde dehydrogenase: aldA (GUC22_14135).
* (S)-Lactaldehyde => (S)-Lactate. (S)-Lactaldehyde + NAD+ + H2O <=> (S)-Lactate + NADH + H+ (R01446, EC 1.2.1.22). Catalysed by lactaldehyde dehydrogenase / glycolaldehyde dehydrogenase: aldA.

## Other genes on the map
* ghrB (GUC22_01020): glyoxylate/hydroxypyruvate/2-ketogluconate reductase [K00090; EC 1.1.1.79, 1.1.1.81, 1.1.1.215]

## Modules complete in this genome
* Phosphate acetyltransferase-acetate kinase pathway, acetyl-CoA => acetate (M00579)
* Pyruvate oxidation, pyruvate => acetyl-CoA (M00307)
